iS_1188 (pascalaldo/bigg_models_data): Reactions with no subsystem
Organism: an organism or community that the file does not name
14 reactions and 12 genes.

reaction | equation | compartment | EC | gene rule | PMID
E. coli biomass objective function (iJO1366) - WT - with 53.95 GAM estimate | 0.333448 L-Lysine [cytosol] + 0.005381 two linked disacharide tetrapeptide murein units (uncrosslinked, middle of chain) [periplasm] + 0.007428 Fe3+ [cytosol] + 0.246506 L-Threonine [cytosol] + 0.000223 5,10-Methylenetetrahydrofolate [cytosol] + 0.006388 Fe2+ [cytosol] + 0.18569 potassium [cytosol] + 0.000223 Flavin adenine dinucleotide oxidized [cytosol] + 0.000605 two disacharide linked murein units, tripeptide crosslinked tetrapeptide (A2pm->D-ala) (middle of chain) [periplasm] + 0.004892 Phosphatidylglycerol (dihexadecanoyl, n-C16:0) [periplasm] + 0.002288 Phosphatidylglycerol (dioctadec-11-enoyl, n-C18:1) [cytosol] + 7e-06 Molybdate [cytosol] + 0.000223 Reduced glutathione [cytosol] + 0.025612 dGTP [cytosol] + 0.008151 core oligosaccharide lipid A [extracellular space] + 0.000116 bis-molybdopterin guanine dinucleotide [cytosol] + 0.025612 dCTP [cytosol] + 2.4e-05 Co2+ [cytosol] + 0.000248 [4Fe-4S] iron-sulfur cluster [cytosol] + 0.000335 Nicotinamide adenine dinucleotide phosphate - reduced [cytosol] + 0.000307 nickel [cytosol] + 0.004439 Phosphatidylglycerol (dihexadec-9-enoyl, n-C16:1) [cytosol] + 0.437778 L-Leucine [cytosol] + 0.000223 Thiamine diphosphate [cytosol] + 0.154187 Glycogen [cytosol] + 3e-06 lipoate (protein bound) [cytosol] + 0.000223 Protoheme [cytosol] + 0.180021 L-Phenylalanine [cytosol] + 0.000223 Ubiquinol-8 [cytosol] + 0.012379 Ammonium [cytosol] + 0.024805 dTTP [cytosol] + 0.140101 UTP [cytosol] + 0.012366 phosphatidylethanolamine (dihexadecanoyl, n-C16:0) [cytosol] + 0.133993 L-Tyrosine [cytosol] + 9.8e-05 Succinyl-CoA [cytosol] + 0.000223 5,6,7,8-Tetrahydrofolate [cytosol] + 5.5e-05 Undecaprenyl diphosphate [cytosol] + 0.000223 Heme O [cytosol] + 0.031798 phosphatidylethanolamine (dihexadecanoyl, n-C16:0) [periplasm] + 0.012747 phosphatidylethanolamine (dioctadec-11-enoyl, n-C18:1) [periplasm] + 0.004952 Calcium [cytosol] + 0.009618 phosphatidylethanolamine (dihexadec-9enoyl, n-C16:1) [cytosol] + 0.149336 L-Methionine [cytosol] + 0.000223 Menaquinol 8 [cytosol] + 0.000674 Cu2+ [cytosol] + 48.7529 H2O [cytosol] + 0.282306 L-Isoleucine [cytosol] + 0.000223 5-Methyltetrahydrofolate [cytosol] + 0.000279 Acetyl-CoA [cytosol] + 0.499149 L-Alanine [cytosol] + 0.008253 magnesium [cytosol] + 0.006744 Spermidine [cytosol] + 0.00229 cardiolipin (tetrahexadec-9-enoyl, n-C16:1) [periplasm] + 7e-06 molybdopterin guanine dinucleotide [cytosol] + 0.000324 Zinc [cytosol] + 0.000673 three disacharide linked murein units (tetrapeptide crosslinked tetrapeptide (A2pm->D-ala) & tetrapeptide corsslinked tetrapeptide (A2pm->D-ala)) (middle of chain) [periplasm] + 54.12 ATP [cytosol] + 0.28742 L-Arginine [cytosol] + 0.000223 2-Demethylmenaquinol 8 [cytosol] + 0.004957 phosphatidylethanolamine (dioctadec-11-enoyl, n-C18:1) [cytosol] + 4.5e-05 Nicotinamide adenine dinucleotide - reduced [cytosol] + 0.002944 cardiolipin (tetrahexadecanoyl, n-C16:0) [periplasm] + 0.024732 phosphatidylethanolamine (dihexadec-9enoyl, n-C16:1) [periplasm] + 0.03327 Putrescine [cytosol] + 0.000112 Nicotinamide adenine dinucleotide phosphate [cytosol] + 0.000223 chorismate [cytosol] + 0.255712 L-Glutamate [cytosol] + 0.000223 Enterochelin [cytosol] + 0.595297 Glycine [cytosol] + 0.003805 Phosphatidylglycerol (dihexadec-9-enoyl, n-C16:1) [periplasm] + 0.092056 L-Histidine [cytosol] + 2.5e-05 [2Fe-2S] iron-sulfur cluster [cytosol] + 0.234232 L-Asparagine [cytosol] + 0.255712 L-Glutamine [cytosol] + 0.00118 cardiolipin (tetraoctadec-11-enoyl, n-C18:1) [periplasm] + 0.005707 Phosphatidylglycerol (dihexadecanoyl, n-C16:0) [cytosol] + 3.1e-05 Malonyl-CoA [cytosol] + 0.000223 10-Formyltetrahydrofolate [cytosol] + 2e-06 Biotin [cytosol] + 0.234232 L-Aspartate [cytosol] + 0.000168 Coenzyme A [cytosol] + 0.088988 L-Cysteine [cytosol] + 0.000223 Adenosylcobalamin [cytosol] + 0.004126 Sulfate [cytosol] + 0.209121 GTP [cytosol] + 0.411184 L-Valine [cytosol] + 0.001787 Nicotinamide adenine dinucleotide [cytosol] + 0.000658 Mn2+ [cytosol] + 0.214798 L-Proline [cytosol] + 0.001961 Phosphatidylglycerol (dioctadec-11-enoyl, n-C18:1) [periplasm] + 0.000223 Pyridoxal 5'-phosphate [cytosol] + 0.024805 dATP [cytosol] + 0.000223 S-Adenosyl-L-methionine [cytosol] + 0.129799 CTP [cytosol] + 0.209684 L-Serine [cytosol] + 7e-06 molybdopterin cytosine dinucleotide [cytosol] + 0.000223 Riboflavin [cytosol] + 0.004952 Chloride [cytosol] + 0.001345 two linked disacharide tripeptide murein units (uncrosslinked, middle of chain) [periplasm] + 0.005448 two disacharide linked murein units, tetrapeptide corsslinked tetrapeptide (A2pm->D-ala) (middle of chain) [periplasm] + 0.000223 Siroheme [cytosol] + 0.055234 L-Tryptophan [cytosol] → 53.95 ADP [cytosol] + 53.95 H+ [cytosol] + 0.749831 Diphosphate [cytosol] + 53.9459 Phosphate [cytosol] | several | - | - | -
E. coli biomass objective function (iJO1366) - core - with 53.95 GAM estimate | 0.185265 L-Phenylalanine [cytosol] + 0.221055 L-Proline [cytosol] + 0.343161 L-Lysine [cytosol] + 0.007808 Fe3+ [cytosol] + 0.253687 L-Threonine [cytosol] + 0.000223 5,10-Methylenetetrahydrofolate [cytosol] + 0.006715 Fe2+ [cytosol] + 0.195193 potassium [cytosol] + 0.000223 Flavin adenine dinucleotide oxidized [cytosol] + 7e-06 Molybdate [cytosol] + 0.000323 nickel [cytosol] + 0.000223 10-Formyltetrahydrofolate [cytosol] + 0.004338 Sulfate [cytosol] + 0.005205 Calcium [cytosol] + 0.027017 dCTP [cytosol] + 2.5e-05 Co2+ [cytosol] + 0.00026 [4Fe-4S] iron-sulfur cluster [cytosol] + 0.450531 L-Leucine [cytosol] + 0.295792 L-Arginine [cytosol] + 0.008675 magnesium [cytosol] + 0.000223 Thiamine diphosphate [cytosol] + 0.000223 2-Octaprenyl-6-hydroxyphenol [cytosol] + 0.026166 dTTP [cytosol] + 0.000223 S-Adenosyl-L-methionine [cytosol] + 0.000223 Pyridoxal 5'-phosphate [cytosol] + 0.017868 phosphatidylethanolamine (dihexadecanoyl, n-C16:0) [cytosol] + 0.137896 L-Tyrosine [cytosol] + 0.000223 5,6,7,8-Tetrahydrofolate [cytosol] + 5.5e-05 Undecaprenyl diphosphate [cytosol] + 0.045946 phosphatidylethanolamine (dihexadecanoyl, n-C16:0) [periplasm] + 0.000122 bis-molybdopterin guanine dinucleotide [cytosol] + 0.000223 Protoheme [cytosol] + 0.153686 L-Methionine [cytosol] + 0.000709 Cu2+ [cytosol] + 48.6015 H2O [cytosol] + 0.013894 two disacharide linked murein units, pentapeptide crosslinked tetrapeptide (A2pm->D-ala) (middle of chain) [periplasm] + 0.000341 Zinc [cytosol] + 54.1248 ATP [cytosol] + 0.013013 Ammonium [cytosol] + 0.02106 phosphatidylethanolamine (dihexadec-9enoyl, n-C16:1) [periplasm] + 0.000223 Riboflavin [cytosol] + 0.000447 Nicotinamide adenine dinucleotide phosphate [cytosol] + 0.513689 L-Alanine [cytosol] + 0.26316 L-Glutamate [cytosol] + 0.144104 UTP [cytosol] + 0.054154 phosphatidylethanolamine (dihexadec-9enoyl, n-C16:1) [cytosol] + 0.241055 L-Asparagine [cytosol] + 0.26316 L-Glutamine [cytosol] + 0.019456 KDO(2)-lipid IV(A) [extracellular space] + 0.094738 L-Histidine [cytosol] + 0.027017 dGTP [cytosol] + 2e-06 Biotin [cytosol] + 0.241055 L-Aspartate [cytosol] + 0.000576 Coenzyme A [cytosol] + 0.09158 L-Cysteine [cytosol] + 0.215096 GTP [cytosol] + 0.423162 L-Valine [cytosol] + 0.001831 Nicotinamide adenine dinucleotide [cytosol] + 0.612638 Glycine [cytosol] + 0.000691 Mn2+ [cytosol] + 0.290529 L-Isoleucine [cytosol] + 0.026166 dATP [cytosol] + 0.133508 CTP [cytosol] + 0.215792 L-Serine [cytosol] + 0.005205 Chloride [cytosol] + 2.6e-05 [2Fe-2S] iron-sulfur cluster [cytosol] + 0.000223 Siroheme [cytosol] + 0.056843 L-Tryptophan [cytosol] → 53.95 ADP [cytosol] + 53.95 H+ [cytosol] + 53.9457 Phosphate [cytosol] + 0.773903 Diphosphate [cytosol] | several | - | - | -
choline dehydrogenase | Choline + Nicotinamide adenine dinucleotide → H+ + Betaine aldehyde + Nicotinamide adenine dinucleotide - reduced | cytosol | 1.1.1, 1.1.1.1 | S1326 or S4141 | -
2,3-dehydroadipyl-CoA hydratase | H2O + 2,3-dehydroadipyl-CoA → (3S)-3-Hydroxyadipyl-CoA | cytosol | 4.2.1.17 | S3830 or S2554 | -
L-sorbosone dehydrogenase | D-Sorbitol 6-phosphate + Nicotinamide adenine dinucleotide phosphate → H+ + Sorbose 1-phosphate + Nicotinamide adenine dinucleotide phosphate - reduced | cytosol | - | S3642 | -
glucosyltransferase III (LPS core synthesis) | glucosyl-galactosyl-glucosyl-inner core oligosaccharide lipid A + UDPglucose → H+ + glucosyl-glucosyl-galactosyl-glucosyl-inner core oligosaccharide lipid A + UDP | cytosol | - | S4104 | -
URFGTT | S-Adenosyl-L-methionine + 2-Octaprenyl-6-methoxy-1,4-benzoquinone → H+ + 2-Octaprenyl-3-methyl-6-methoxy-1,4-benzoquinone + S-Adenosyl-L-homocysteine | cytosol | 2.1.1.163, 2.1.1.201 | S3843 | -
raffinose hydrolyzing enzyme | H2O + Raffinose → D-Fructose + Melibiose | cytosol | 3.2.1.26 | S2470 | -
(S)-Malate:(acceptor) oxidoreductase | Flavin adenine dinucleotide oxidized + L-Malate → Oxaloacetate + Flavin adenine dinucleotide reduced | cytosol | 1.1.5.4 | mqo | -
S-adenosylmethione:2-demethylmenaquinone methyltransferase | S-Adenosyl-L-methionine + 2-Demethylmenaquinone 8 → H+ + Menaquinone 8 + S-Adenosyl-L-homocysteine | cytosol | - | S3843 | -
Phenylpyruvate:oxygen oxidoreductase (hydroxylating,decarboxylating) | Phenylpyruvate + O2 → 2-Hydroxyphenylacetate + CO2 | cytosol | 1.13.11.27 | S4548 | -
beta-fructofuranosidase | Sucrose 6-phosphate + H2O → D-Fructose + D-Glucose 6-phosphate | cytosol | - | S2470 | -
lysine 2,3-aminomutase | L-Lysine → (3S)-3,6-Diaminohexanoate | cytosol | 5.4.3.2 | S4569 | -
Na+/malate symporter | Sodium [extracellular space] + L-Malate [extracellular space] → Sodium [periplasm] + L-Malate [periplasm] | several | - | S0938 | -

Genes: S1326, S4141, S3830, S2554, S3642, S4104, S3843, S2470, mqo, S4548, S4569, S0938